corn_fba (LucianaMartins26/DielModels): Reactions with no subsystem (part 11 of 24)
Organism: Zea mays
2791 reactions and 3047 genes.

1281. EC 3.5.2.5 (ALLANTOINASE-RXN) (ALLANTOINASE_RXN_Night)
   S-ALLANTOIN Night + H2O (WATER) Night ⇌ ALLANTOATE Night + H+ (PROTON) Night  (cytoplasm Night)

1282. EC 3.5.3.4 (ALLANTOICASE-RXN) (ALLANTOICASE_RXN_Night)
   H2O (WATER) Night + ALLANTOATE Night ⇌ UREA Night + S-(-)-ureidoglycolate (CPD-1091) Night  (cytoplasm Night)

1283. EC 3.5.3.- (URUR-RXN) (URUR_RXN_Night)
   H2O (WATER) Night + S-ureidoglycine (CPD0-2298) Night ⇌ S-(-)-ureidoglycolate (CPD-1091) Night + AMMONIA Night + H+ (PROTON) Night  (cytoplasm Night)

1284. EC 1.14.99.- (RXN-8302) (RXN_8302_Night)
   1-18:1-2-16:1-monogalactosyldiacylglycerol (CPD-2188) Night ⇌ 1-18:1-2-16:2-monogalactosyldiacylglycerol (CPD-8077) Night + 2 H+ (PROTON) Night  (cytoplasm Night)

1285. EC 1.14.99.- (RXN-8303) (RXN_8303_Night)
   1-18:1-2-16:2-monogalactosyldiacylglycerol (CPD-8077) Night ⇌ 1-18:1-2-16:3-monogalactosyldiacylglycerol (CPD-8079) Night + 2 H+ (PROTON) Night  (cytoplasm Night)

1286. EC 4.1.1.28 (AROMATIC-L-AMINO-ACID-DECARBOXYLASE-RXN) (EC_4_1_1_28_Night)
   L-tryptophan (TRP) Night + H+ (PROTON) Night ⇌ TRYPTAMINE Night + CO2 (CARBON-DIOXIDE) Night  (cytoplasm Night)

1287. RXN-1405 (RXN_1405_Night)
   NADPH Night + oxygen (OXYGEN-MOLECULE) Night + TRYPTAMINE Night ⇌ N-HYDROXYL-TRYPTAMINE Night + H2O (WATER) Night + NADP+ (NADP) Night  (cytoplasm Night)

1288. EC 1.14.13.- (RXN-1063) (RXN_1063_Night)
   2 NADPH Night + oleate (OLEATE-CPD) Night + oxygen (OXYGEN-MOLECULE) Night ⇌ H2O (WATER) Night + 18-HYDROXYOLEATE Night + 2 NADP+ (NADP) Night  (cytoplasm Night)

1289. EC 1.14.13.- (RXN-8696) (RXN_8696_Night)
   NADPH Night + (+)-piperitol (CPD-8921) Night + oxygen (OXYGEN-MOLECULE) Night + H+ (PROTON) Night ⇌ 2 H2O (WATER) Night + NADP+ (NADP) Night + (+)-sesamin (CPD-8922) Night  (cytoplasm Night)

1290. RXN-7630 (RXN_7630_Night)
   NADPH Night + 4-coumaroyl-4'-hydroxyphenyllactate (CPD-6976) Night + oxygen (OXYGEN-MOLECULE) Night + H+ (PROTON) Night ⇌ H2O (WATER) Night + NADP+ (NADP) Night + 4-coumaroyl-3',4'-dihydroxyphenyllactate (CPD-6978) Night  (cytoplasm Night)

1291. EC 1.14.13.- (RXN-8695) (RXN_8695_Night)
   (+)-pinoresinol (CPD-8905) Night + NADPH Night + oxygen (OXYGEN-MOLECULE) Night + H+ (PROTON) Night ⇌ 2 H2O (WATER) Night + (+)-piperitol (CPD-8921) Night + NADP+ (NADP) Night  (cytoplasm Night)

1292. EC 1.14.13.- (RXN-4225) (RXN_4225_Night)
   NADPH Night + oxygen (OXYGEN-MOLECULE) Night + H+ (PROTON) Night + campesterol (CPD-707) Night ⇌ H2O (WATER) Night + (22alpha)-hydroxy-campesterol (CPD-3943) Night + NADP+ (NADP) Night  (cytoplasm Night)

1293. EC 1.1.1.- (RXN-11002) (RXN_11002_Night)
   NADP+ (NADP) Night + 4-hydroxybutanoate (4-HYDROXY-BUTYRATE) Night ⇌ NADPH Night + succinate semialdehyde (SUCC-S-ALD) Night + H+ (PROTON) Night  (cytoplasm Night)

1294. EC 1.1.1.65 (PYRIDOXINE-4-DEHYDROGENASE-RXN) (PYRIDOXINE_4_DEHYDROGENASE_RXN_Night)
   NADP+ (NADP) Night + PYRIDOXINE Night ⇌ NADPH Night + PYRIDOXAL Night + H+ (PROTON) Night  (cytoplasm Night)

1295. EC 1.14.13.88 (RXN-13717-NARINGENIN-CMPD/NADPH/OXYGEN-MOLECULE/PROTON//CPD-7214/NADP/WATER.66.) (RXN_13717_NARINGENIN_CMPD_NADPH_OXYGEN_MOLECULE_PROTON__CPD_7214_NADP_WATER_66__Night)
   2 NADPH Night + 2 oxygen (OXYGEN-MOLECULE) Night + 2 H+ (PROTON) Night + (S)-naringenin (NARINGENIN-CMPD) Night ⇌ (2S)-dihydrotricetin (CPD-7214) Night + 2 H2O (WATER) Night + 2 NADP+ (NADP) Night  (cytoplasm Night)

1296. RXN-7922 (RXN_7922_Night)
   (2S)-dihydrotricetin (CPD-7214) Night + oxygen (OXYGEN-MOLECULE) Night + 2-oxoglutarate (2-KETOGLUTARATE) Night ⇌ CO2 (CARBON-DIOXIDE) Night + succinate (SUC) Night + dihydromyricetin (CPD-7087) Night  (cytoplasm Night)

1297. EC 1.14.11.22 (RXN-7686-NARINGENIN-CMPD/2-KETOGLUTARATE/OXYGEN-MOLECULE//CPD-431/SUC/CARBON-DIOXIDE/WATER.82.) (RXN_7686_NARINGENIN_CMPD_2_KETOGLUTARATE_OXYGEN_MOLECULE__CPD_431_SUC_CARBON_DIOXIDE_WATER_82__Night)
   oxygen (OXYGEN-MOLECULE) Night + 2-oxoglutarate (2-KETOGLUTARATE) Night + (S)-naringenin (NARINGENIN-CMPD) Night ⇌ H2O (WATER) Night + CO2 (CARBON-DIOXIDE) Night + succinate (SUC) Night + apigenin (CPD-431) Night  (cytoplasm Night)

1298. EC 1.14.11.- (LEUCPEL-RXN) (LEUCPEL_RXN_Night)
   oxygen (OXYGEN-MOLECULE) Night + 2-oxoglutarate (2-KETOGLUTARATE) Night + H+ (PROTON) Night + leucopelargonidin (LEUCOPELARGONIDIN-CMPD) Night ⇌ 2 H2O (WATER) Night + pelargonidin (PELARGONIDIN-CMPD) Night + CO2 (CARBON-DIOXIDE) Night + succinate (SUC) Night  (cytoplasm Night)

1299. EC 1.14.11.- (RXN-7589) (RXN_7589_Night)
   GA14 (CPD-6228) Night + oxygen (OXYGEN-MOLECULE) Night + 2-oxoglutarate (2-KETOGLUTARATE) Night ⇌ CO2 (CARBON-DIOXIDE) Night + succinate (SUC) Night + GA37 (CPD-6202) Night  (cytoplasm Night)

1300. EC 1.14.11.- (RXN-6522) (RXN_6522_Night)
   GA15 (open lactone form) (CPD1F-97) Night + oxygen (OXYGEN-MOLECULE) Night + 2-oxoglutarate (2-KETOGLUTARATE) Night ⇌ CO2 (CARBON-DIOXIDE) Night + succinate (SUC) Night + GA37 (CPD-6202) Night  (cytoplasm Night)

1301. EC 1.14.11.- (RXN1F-164) (RXN1F_164_Night)
   GA24 (CPD1F-120) Night + oxygen (OXYGEN-MOLECULE) Night + 2-oxoglutarate (2-KETOGLUTARATE) Night ⇌ gibberellin A9 (CPD1F-134) Night + 2 CO2 (CARBON-DIOXIDE) Night + succinate (SUC) Night + H+ (PROTON) Night  (cytoplasm Night)

1302. EC 2.7.10.2 (2.7.10.2-RXN) (EC_2_7_10_2_Night)
   ATP Night + |Protein-Tyrosines| Night ⇌ |Protein-tyrosine-phosphates| Night + H+ (PROTON) Night + ADP Night  (cytoplasm Night)

1303. EC 2.7.4.21 (RXN-10971) (RXN_10971_Night)
   1D-myo-inositol 1,2,3,4,5,6-hexakisphosphate (MI-HEXAKISPHOSPHATE) Night + H+ (PROTON) Night + ATP Night ⇌ 3-diphospho-1D-myo-inositol (1,2,4,5,6)pentakisphosphate (CPD-11937) Night + ADP Night  (cytoplasm Night)

1304. EC 2.7.4.21 (RXN-10972) (RXN_10972_Night)
   1D-myo-inositol 1,2,3,4,5,6-hexakisphosphate (MI-HEXAKISPHOSPHATE) Night + H+ (PROTON) Night + ATP Night ⇌ 1-diphospho-1D-myo-inositol (2,3,4,5,6)pentakisphosphate (CPD-11700) Night + ADP Night  (cytoplasm Night)

1305. EC 2.4.1.- (RXN-7063) (RXN_7063_Night)
   curcumin monoglucoside (CPD-6622) Night + UDP-GLUCOSE Night ⇌ curcumin diglucoside (CPD-6623) Night + UDP Night + H+ (PROTON) Night  (cytoplasm Night)

1306. EC 2.4.1.- (RXN-7065) (RXN_7065_Night)
   curcumin diglucoside (CPD-6623) Night + UDP-GLUCOSE Night ⇌ curcumin 4'-O-beta-D-gentiobiosyl 4''-O-beta-D-glucoside (CPD-6625) Night + UDP Night + H+ (PROTON) Night  (cytoplasm Night)

1307. EC 2.4.1.- (RXN-7066) (RXN_7066_Night)
   curcumin 4'-O-beta-D-gentiobioside (CPD-6624) Night + UDP-GLUCOSE Night ⇌ UDP Night + curcumin 4'-O-beta-D-gentiobiosyl 4''-O-beta-D-glucoside (CPD-6625) Night + H+ (PROTON) Night  (cytoplasm Night)

1308. EC 2.4.1.- (RXN-7064) (RXN_7064_Night)
   curcumin monoglucoside (CPD-6622) Night + UDP-GLUCOSE Night ⇌ curcumin 4'-O-beta-D-gentiobioside (CPD-6624) Night + UDP Night + H+ (PROTON) Night  (cytoplasm Night)

1309. EC 2.4.1.- (RXN-8005) (RXN_8005_Night)
   cyanidin (CPD-591) Night + UDP-GLUCOSE Night ⇌ UDP Night + H+ (PROTON) Night + cyanidin 5-O-beta-D-glucoside (CPD-7386) Night  (cytoplasm Night)

1310. RXN-8483 (RXN_8483_Night)
   DOPAQUINONE Night ⇌ leucodopachrome (CPD-8652) Night + H+ (PROTON) Night  (cytoplasm Night)

1311. RXN-8482 (RXN_8482_Night)
   betalamate (CPD-8651) Night + cyclo-dopa 5-O-glucoside (CPD-8656) Night + H+ (PROTON) Night ⇌ betanin (CPD-8654) Night + H2O (WATER) Night  (cytoplasm Night)

1312. EC 2.4.1.- (RXN-8479) (RXN_8479_Night)
   UDP-GLUCOSE Night + betanidin (CPD-8653) Night ⇌ UDP Night + H+ (PROTON) Night + betanin (CPD-8654) Night  (cytoplasm Night)

1313. EC 2.4.1.- (RXN-8481) (RXN_8481_Night)
   leucodopachrome (CPD-8652) Night + UDP-GLUCOSE Night ⇌ UDP Night + cyclo-dopa 5-O-glucoside (CPD-8656) Night + H+ (PROTON) Night  (cytoplasm Night)

1314. EC 2.4.1.- (RXN-8228) (RXN_8228_Night)
   delphinidin-3-O-beta-D-glucoside (CPD-7117) Night + UDP-GLUCOSE Night ⇌ UDP Night + H+ (PROTON) Night + delphinidin-3,5-diglucoside (CPD-7139) Night  (cytoplasm Night)

1315. EC 2.7.1.137 (1-PHOSPHATIDYLINOSITOL-3-KINASE-RXN) (EC_2_7_1_137_Night)
   |L-1-phosphatidyl-inositols| Night + ATP Night ⇌ H+ (PROTON) Night + CPD-177 Night + ADP Night  (cytoplasm Night)

1316. EC 3.1.3.- (RXN-10938) (RXN_10938_Night)
   1-PHOSPHATIDYL-1D-MYO-INOSITOL-35-BISPH Night + H2O (WATER) Night ⇌ CPD-177 Night + phosphate (|Pi|) Night  (cytoplasm Night)

1317. EC 3.1.3.64 (PHOSPHATIDYLINOSITOL-3-PHOSPHATASE-RXN) (PHOSPHATIDYLINOSITOL_3_PHOSPHATASE_RXN_Night)
   H2O (WATER) Night + CPD-177 Night ⇌ |L-1-phosphatidyl-inositols| Night + phosphate (|Pi|) Night  (cytoplasm Night)

1318. EC 3.1.3.- (RXN-10961) (RXN_10961_Night)
   H2O (WATER) Night + CPD-1108 Night ⇌ |L-1-phosphatidyl-inositols| Night + phosphate (|Pi|) Night  (cytoplasm Night)

1319. EC 2.7.1.67 (1-PHOSPHATIDYLINOSITOL-KINASE-RXN) (_1_PHOSPHATIDYLINOSITOL_KINASE_RXN_Night)
   |L-1-phosphatidyl-inositols| Night + ATP Night ⇌ CPD-1108 Night + H+ (PROTON) Night + ADP Night  (cytoplasm Night)

1320. EC 2.4.1.173 (STEROL-GLUCOSYLTRANSFERASE-RXN) (STEROL_GLUCOSYLTRANSFERASE_RXN_Night)
   |Sterols| Night + UDP-GLUCOSE Night ⇌ |O-Glucosylsterols| Night + UDP Night + H+ (PROTON) Night  (cytoplasm Night)

1321. EC 2.4.1.- (RXN-7801) (RXN_7801_Night)
   |Plant-Ceramides-I| Night + |O-Glucosylsterols| Night ⇌ |Glucosyl-Ceramides| Night + |Sterols| Night  (cytoplasm Night)

1322. EC 2.4.1.80 (RXN-7793) (RXN_7793_Night)
   |Plant-Ceramides-I| Night + UDP-GLUCOSE Night ⇌ |Glucosyl-Ceramides| Night + UDP Night + H+ (PROTON) Night  (cytoplasm Night)

1323. EC 4.1.1.37 (UROGENDECARBOX-RXN) (UROGENDECARBOX_RXN_Night)
   UROPORPHYRINOGEN-III Night + 4 H+ (PROTON) Night ⇌ 4 CO2 (CARBON-DIOXIDE) Night + coproporphyrinogen III (COPROPORPHYRINOGEN_III) Night  (cytoplasm Night)

1324. EC 4.1.1.25 (TYROSINE-DECARBOXYLASE-RXN) (TYROSINE_DECARBOXYLASE_RXN_Night)
   L-tyrosine (TYR) Night + H+ (PROTON) Night ⇌ TYRAMINE Night + CO2 (CARBON-DIOXIDE) Night  (cytoplasm Night)

1325. EC 4.2.1.51 (PREPHENATEDEHYDRAT-RXN) (PREPHENATEDEHYDRAT_RXN_Night)
   PREPHENATE Night + H+ (PROTON) Night ⇌ H2O (WATER) Night + 2-oxo-3-phenylpropanoate (PHENYL-PYRUVATE) Night + CO2 (CARBON-DIOXIDE) Night  (cytoplasm Night)

1326. EC 3.1.1.49 (SINAPINE-ESTERASE-RXN) (SINAPINE_ESTERASE_RXN_Night)
   O-SINAPOYLCHOLINE Night + H2O (WATER) Night ⇌ SINAPATE Night + CHOLINE Night + H+ (PROTON) Night  (cytoplasm Night)

1327. EC 3.1.3.75 (RXN-5647) (RXN_5647_Night)
   H2O (WATER) Night + phosphocholine (PHOSPHORYL-CHOLINE) Night ⇌ phosphate (|Pi|) Night + CHOLINE Night  (cytoplasm Night)

1328. EC 2.3.1.91 (2.3.1.91-RXN) (EC_2_3_1_91_Night)
   CHOLINE Night + 1-O-SINAPOYL-BETA-D-GLUCOSE Night ⇌ beta-D-glucose (GLC) Night + O-SINAPOYLCHOLINE Night  (cytoplasm Night)

1329. EC 3.1.-.- (RXN-3164) (RXN_3164_Night)
   INDOLE-3-ACETYL-BETA-4-D-GLUCOSE Night + H2O (WATER) Night ⇌ beta-D-glucose (GLC) Night + indole-3-acetate (INDOLE_ACETATE_AUXIN) Night + H+ (PROTON) Night  (cytoplasm Night)

1330. EC 2.4.1.99 (RXN-1781) (RXN_1781_Night)
   2 SUCROSE Night ⇌ beta-D-glucose (GLC) Night + 1-KESTOTRIOSE Night  (cytoplasm Night)

1331. EC 2.4.1.- (RXN-1802) (RXN_1802_Night)
   1-KESTOTRIOSE Night ⇌ 6G-kestotriose (6G-KESTOTETRAOSE) Night  (cytoplasm Night)

1332. EC 3.2.1.- (RXN-1863) (RXN_1863_Night)
   6G,6-kestotetraose (CPD-2281) Night + H2O (WATER) Night ⇌ 6G-kestotriose (6G-KESTOTETRAOSE) Night + FRU Night  (cytoplasm Night)

1333. EC 1.2.1.3 (RXN-10715) (RXN_10715_Night)
   indole acetaldehyde (INDOLE_ACETALDEHYDE) Night + H2O (WATER) Night + NAD+ (NAD) Night ⇌ NADH Night + indole-3-acetate (INDOLE_ACETATE_AUXIN) Night + 2 H+ (PROTON) Night  (cytoplasm Night)

1334. EC 3.1.1.1 (RXN-10711) (RXN_10711_Night)
   H2O (WATER) Night + methyl indole-3-acetate (CPD-10546) Night ⇌ H+ (PROTON) Night + indole-3-acetate (INDOLE_ACETATE_AUXIN) Night + methanol (METOH) Night  (cytoplasm Night)

1335. EC 2.4.1.121 (2.4.1.121-RXN) (EC_2_4_1_121_Night)
   indole-3-acetate (INDOLE_ACETATE_AUXIN) Night + UDP-GLUCOSE Night ⇌ UDP Night + indole-3-acetyl-beta-1-D-glucose (CPD-1102) Night  (cytoplasm Night)

1336. RXN-3121 (RXN_3121_Night)
   indole-3-acetyl-beta-1-D-glucose (CPD-1102) Night ⇌ INDOLE-3-ACETYL-BETA-4-D-GLUCOSE Night  (cytoplasm Night)

1337. RXN-3122 (RXN_3122_Night)
   indole-3-acetyl-beta-1-D-glucose (CPD-1102) Night ⇌ INDOLE-3-ACETYL-BETA-6-D-GLUCOSE Night  (cytoplasm Night)

1338. EC 2.4.1.43 (HomogalacturonanSynthesis-mod) (HomogalacturonanSynthesis_mod_Night)
   UDP-D-GALACTURONATE Night ⇌ Homogalacturonan-monomer-equivalent Night + UDP Night  (cytoplasm Night)

1339. EC 2.4.1.120 (SINAPATE-1-GLUCOSYLTRANSFERASE-RXN) (SINAPATE_1_GLUCOSYLTRANSFERASE_RXN_Night)
   SINAPATE Night + UDP-GLUCOSE Night ⇌ 1-O-SINAPOYL-BETA-D-GLUCOSE Night + UDP Night  (cytoplasm Night)

1340. XyloseTransfer-mod (XyloseTransfer_mod_Night)
   UDP-alpha-D-xylose (UDP-D-XYLOSE) Night ⇌ UDP Night + polysaccharide_xylose_unit Night  (cytoplasm Night)

1341. GlucoseTransfer-mod (GlucoseTransfer_mod_Night)
   UDP-GLUCOSE Night ⇌ polysaccharide_glucose_unit Night + UDP Night  (cytoplasm Night)

1342. EC 2.4.2.24 (XylanSynthase-mod) (XylanSynthase_mod_Night)
   UDP-alpha-D-xylose (UDP-D-XYLOSE) Night ⇌ UDP Night + 1-4-beta-D-xylan-monomer-equivalent Night  (cytoplasm Night)

1343. EC 2.7.4.- (RXN-7763-CPD-7025/UTP//PHYTYL-PYROPHOSPHATE/UDP.39.) (RXN_7763_CPD_7025_UTP__PHYTYL_PYROPHOSPHATE_UDP_39__Night)
   UTP Night + phytyl monophosphate (CPD-7025) Night ⇌ UDP Night + phytyl diphosphate (PHYTYL-PYROPHOSPHATE) Night  (cytoplasm Night)

1344. EC 2.7.4.- (RXN-7763) (RXN_7763_Night)
   |Nucleoside-Triphosphates| Night + phytyl monophosphate (CPD-7025) Night ⇌ |Nucleoside-Diphosphates| Night + phytyl diphosphate (PHYTYL-PYROPHOSPHATE) Night  (cytoplasm Night)

1345. EC 3.6.1.15 (NUCLEOSIDE-TRIPHOSPHATASE-RXN) (NUCLEOSIDE_TRIPHOSPHATASE_RXN_Night)
   H2O (WATER) Night + |Nucleoside-Triphosphates| Night ⇌ |Nucleoside-Diphosphates| Night + phosphate (|Pi|) Night + H+ (PROTON) Night  (cytoplasm Night)

1346. EC 2.7.1.74 (DEOXYCYTIDINE-KINASE-RXN) (DEOXYCYTIDINE_KINASE_RXN_Night)
   |Nucleoside-Triphosphates| Night + DEOXYCYTIDINE Night ⇌ |Nucleoside-Diphosphates| Night + DCMP Night + H+ (PROTON) Night  (cytoplasm Night)

1347. EC 2.7.1.74 (DEOXYCYTIDINE-KINASE-RXN-DEOXYCYTIDINE/GTP//DCMP/GDP/PROTON.35.) (DEOXYCYTIDINE_KINASE_RXN_DEOXYCYTIDINE_GTP__DCMP_GDP_PROTON_35__Night)
   GTP Night + DEOXYCYTIDINE Night ⇌ GDP Night + DCMP Night + H+ (PROTON) Night  (cytoplasm Night)

1348. EC 6.3.3.1 (AIRS-RXN) (AIRS_RXN_Night)
   5-PHOSPHORIBOSYL-N-FORMYLGLYCINEAMIDINE Night + ATP Night ⇌ phosphate (|Pi|) Night + ADP Night + H+ (PROTON) Night + 5-amino-1-(5-phospho-D-ribosyl)imidazole (5-PHOSPHORIBOSYL-5-AMINOIMIDAZOLE) Night  (cytoplasm Night)

1349. EC 1.14.99.- (RXN-1725) (RXN_1725_Night)
   1-18:1-2-16:0-phosphatidylglycerol (CPD-2183) Night ⇌ 1-18:1-2-trans-16:1-phosphatidylglycerol (CPD-2184) Night + 2 H+ (PROTON) Night  (cytoplasm Night)

1350. EC 1.14.99.- (RXN-1726) (RXN_1726_Night)
   1-18:1-2-trans-16:1-phosphatidylglycerol (CPD-2184) Night ⇌ 1-18:2-2-trans-16:1-phosphatidylglycerol (CPD-2185) Night + 2 H+ (PROTON) Night  (cytoplasm Night)

1351. EC 1.14.99.- (RXN-1727) (RXN_1727_Night)
   1-18:2-2-trans-16:1-phosphatidylglycerol (CPD-2185) Night ⇌ 1-18:3-2-trans-16:1-phosphatidylglycerol (CPD-2186) Night + 2 H+ (PROTON) Night  (cytoplasm Night)

1352. EC 1.14.99.- (RXN-8319) (RXN_8319_Night)
   1-18:3-2-16:0-phosphatidylglycerol (CPD-8087) Night ⇌ 1-18:3-2-trans-16:1-phosphatidylglycerol (CPD-2186) Night + 2 H+ (PROTON) Night  (cytoplasm Night)

1353. EC 3.1.2.6 (GLYOXII-RXN) (GLYOXII_RXN_Night)
   S-LACTOYL-GLUTATHIONE Night + H2O (WATER) Night ⇌ (R)-lactate (D-LACTATE) Night + GLUTATHIONE Night + H+ (PROTON) Night  (cytoplasm Night)

1354. EC 1.1.1.28 (DLACTDEHYDROGNAD-RXN) (DLACTDEHYDROGNAD_RXN_Night)
   NADH Night + PYRUVATE Night + H+ (PROTON) Night ⇌ (R)-lactate (D-LACTATE) Night + NAD+ (NAD) Night  (cytoplasm Night)

1355. EC 1.14.-.- (RXN-11387-CPD1F-95/NADH/OXYGEN-MOLECULE/PROTON//CPD-12353/NAD/WATER.58.) (RXN_11387_CPD1F_95_NADH_OXYGEN_MOLECULE_PROTON__CPD_12353_NAD_WATER_58__Night)
   NADH Night + gibberellin A12 (CPD1F-95) Night + oxygen (OXYGEN-MOLECULE) Night + H+ (PROTON) Night ⇌ H2O (WATER) Night + NAD+ (NAD) Night + 16alpha, 17-epoxy gibberellin A12 (CPD-12353) Night  (cytoplasm Night)

1356. EC 1.14.-.- (RXN-11387) (RXN_11387_Night)
   gibberellin A12 (CPD1F-95) Night + oxygen (OXYGEN-MOLECULE) Night + H+ (PROTON) Night + NADH-P-OR-NOP Night ⇌ 16alpha, 17-epoxy gibberellin A12 (CPD-12353) Night + H2O (WATER) Night + NAD-P-OR-NOP Night  (cytoplasm Night)

1357. EC 1.14.-.- (RXN-11387-CPD1F-95/NADPH/OXYGEN-MOLECULE/PROTON//CPD-12353/NADP/WATER.60.) (RXN_11387_CPD1F_95_NADPH_OXYGEN_MOLECULE_PROTON__CPD_12353_NADP_WATER_60__Night)
   NADPH Night + gibberellin A12 (CPD1F-95) Night + oxygen (OXYGEN-MOLECULE) Night + H+ (PROTON) Night ⇌ H2O (WATER) Night + NADP+ (NADP) Night + 16alpha, 17-epoxy gibberellin A12 (CPD-12353) Night  (cytoplasm Night)

1358. EC 1.17.1.2 (ISPH2-RXN-DELTA3-ISOPENTENYL-PP/NADP/WATER//HYDROXY-METHYL-BUTENYL-DIP/NADPH/PROTON.74.) (ISPH2_RXN_DELTA3_ISOPENTENYL_PP_NADP_WATER__HYDROXY_METHYL_BUTENYL_DIP_NADPH_PROTON_74__Night)
   NADPH Night + 1-hydroxy-2-methyl-2-(E)-butenyl 4-diphosphate (HYDROXY-METHYL-BUTENYL-DIP) Night + H+ (PROTON) Night ⇌ H2O (WATER) Night + NADP+ (NADP) Night + isopentenyl diphosphate (DELTA3-ISOPENTENYL-PP) Night  (cytoplasm Night)

1359. (+)-dihydrokaempferol 3'-hydroxylase (RXN-525) (RXN_525_Night)
   NADPH Night + (+)-dihydrokaempferol (DIHYDROKAEMPFEROL-CMPD) Night + oxygen (OXYGEN-MOLECULE) Night + H+ (PROTON) Night ⇌ (+)-taxifolin (CPD-474) Night + H2O (WATER) Night + NADP+ (NADP) Night  (cytoplasm Night)

1360. EC 1.14.11.23 (RXN-527) (RXN_527_Night)
   (+)-taxifolin (CPD-474) Night + oxygen (OXYGEN-MOLECULE) Night + 2-oxoglutarate (2-KETOGLUTARATE) Night ⇌ H2O (WATER) Night + quercetin (CPD-520) Night + CO2 (CARBON-DIOXIDE) Night + succinate (SUC) Night  (cytoplasm Night)

1361. EC 1.14.11.9 (RXN-7775) (RXN_7775_Night)
   eriodictyol (CPD-6994) Night + oxygen (OXYGEN-MOLECULE) Night + 2-oxoglutarate (2-KETOGLUTARATE) Night ⇌ (+)-taxifolin (CPD-474) Night + CO2 (CARBON-DIOXIDE) Night + succinate (SUC) Night  (cytoplasm Night)

1362. EC 1.14.11.23 (RXN1F-93) (RXN1F_93_Night)
   (+)-dihydrokaempferol (DIHYDROKAEMPFEROL-CMPD) Night + oxygen (OXYGEN-MOLECULE) Night + 2-oxoglutarate (2-KETOGLUTARATE) Night ⇌ H2O (WATER) Night + kaempferol (CPD1F-90) Night + CO2 (CARBON-DIOXIDE) Night + succinate (SUC) Night  (cytoplasm Night)

1363. EC 1.14.11.- (RXN-6544) (RXN_6544_Night)
   gibberellin A12 (CPD1F-95) Night + oxygen (OXYGEN-MOLECULE) Night + 2-oxoglutarate (2-KETOGLUTARATE) Night ⇌ CO2 (CARBON-DIOXIDE) Night + succinate (SUC) Night + GA14 (CPD-6228) Night  (cytoplasm Night)

1364. tryptophan N-monooxygenase (RXN-12061) (RXN_12061_Night)
   NADPH Night + L-tryptophan (TRP) Night + oxygen (OXYGEN-MOLECULE) Night ⇌ H2O (WATER) Night + N-hydroxy-L-tryptophan (CPD-13026) Night + NADP+ (NADP) Night  (cytoplasm Night)

1365. EC 1.14.13.88 (RXN-13717) (RXN_13717_Night)
   2 NADPH Night + 2 oxygen (OXYGEN-MOLECULE) Night + 2 H+ (PROTON) Night + |Naringenin| Night ⇌ 2 H2O (WATER) Night + (2S)-dihydrotricetin (CPD-7214) Night + 2 NADP+ (NADP) Night  (cytoplasm Night)

1366. EC 1.14.-.- (RXN3O-1380) (RXN3O_1380_Night)
   NADPH Night + dihydrosphingosine (CPD-13612) Night + oxygen (OXYGEN-MOLECULE) Night + H+ (PROTON) Night ⇌ H2O (WATER) Night + NADP+ (NADP) Night + 4-hydroxysphinganine (PHYTOSPINGOSINE) Night  (cytoplasm Night)

1367. EC 1.1.1.271 (1.1.1.271-RXN) (EC_1_1_1_271_Night)
   NADPH Night + H+ (PROTON) Night + GDP-4-DEHYDRO-6-DEOXY-D-MANNOSE Night ⇌ NADP+ (NADP) Night + GUANOSINE_DIPHOSPHATE_FUCOSE Night  (cytoplasm Night)

1368. EC 2.7.7.30 (2.7.7.30-RXN) (EC_2_7_7_30_Night)
   beta-L-fucose 1-phosphate (CPD-488) Night + GTP Night + H+ (PROTON) Night ⇌ GUANOSINE_DIPHOSPHATE_FUCOSE Night + diphosphate (PPI) Night  (cytoplasm Night)

1369. EC 2.7.7.6 (RNAPolymerase-mod) (RNAPolymerase_mod_Night)
   GTP Night + UTP Night + CTP Night + ATP Night ⇌ 4 RNA_base_equivalent Night + 4 diphosphate (PPI) Night  (cytoplasm Night)

1370. EC 2.5.1.21 (RXN-13162-FARNESYL-PP/NADH/PROTON//SQUALENE/NAD/PPI.42.) (RXN_13162_FARNESYL_PP_NADH_PROTON__SQUALENE_NAD_PPI_42__Night)
   2 (2E,6E)-farnesyl diphosphate (FARNESYL-PP) Night + NADH Night + H+ (PROTON) Night ⇌ SQUALENE Night + 2 diphosphate (PPI) Night + NAD+ (NAD) Night  (cytoplasm Night)

1371. EC 1.3.1.9 (RXN-9659) (RXN_9659_Night)
   NADH Night + |2-Octenoyl-ACPs| Night + H+ (PROTON) Night ⇌ |Octanoyl-ACPs| Night + NAD+ (NAD) Night  (cytoplasm Night)

1372. EC 1.14.13.137 (RXN-6681-INDOLE/NADH/OXYGEN-MOLECULE/PROTON//CPD-6361/NAD/WATER.55.) (RXN_6681_INDOLE_NADH_OXYGEN_MOLECULE_PROTON__CPD_6361_NAD_WATER_55__Night)
   INDOLE Night + NADH Night + oxygen (OXYGEN-MOLECULE) Night + H+ (PROTON) Night ⇌ H2O (WATER) Night + indolin-2-one (CPD-6361) Night + NAD+ (NAD) Night  (cytoplasm Night)

1373. EC 1.14.13.137 (RXN-6681) (RXN_6681_Night)
   INDOLE Night + oxygen (OXYGEN-MOLECULE) Night + H+ (PROTON) Night + NADH-P-OR-NOP Night ⇌ H2O (WATER) Night + NAD-P-OR-NOP Night + indolin-2-one (CPD-6361) Night  (cytoplasm Night)

1374. EC 1.14.13.72 (RXN-13709) (RXN_13709_Night)
   4alpha-methyl-zymosterol (4-METHYL-824-CHOLESTADIENOL) Night + 3 oxygen (OXYGEN-MOLECULE) Night + 2 H+ (PROTON) Night + 3 NADH-P-OR-NOP Night ⇌ 4 H2O (WATER) Night + 3 NAD-P-OR-NOP Night + 4alpha-carboxy-5alpha-cholesta-8,24-dien-3beta-ol (CPD-4702) Night  (cytoplasm Night)

1375. EC 1.14.13.72 (RXN-13709-4-METHYL-824-CHOLESTADIENOL/NADH/OXYGEN-MOLECULE/PROTON//CPD-4702/NAD/WATER.76.) (RXN_13709_4_METHYL_824_CHOLESTADIENOL_NADH_OXYGEN_MOLECULE_PROTON__CPD_4702_NAD_WATER_76__Night)
   4alpha-methyl-zymosterol (4-METHYL-824-CHOLESTADIENOL) Night + 3 NADH Night + 3 oxygen (OXYGEN-MOLECULE) Night + 2 H+ (PROTON) Night ⇌ 4 H2O (WATER) Night + 4alpha-carboxy-5alpha-cholesta-8,24-dien-3beta-ol (CPD-4702) Night + 3 NAD+ (NAD) Night  (cytoplasm Night)

1376. EC 1.4.1.14 (GLUTAMATE-SYNTHASE-NADH-RXN) (GLUTAMATE_SYNTHASE_NADH_RXN_Night)
   L-glutamine (GLN) Night + NADH Night + H+ (PROTON) Night + 2-oxoglutarate (2-KETOGLUTARATE) Night ⇌ 2 L-glutamate (GLT) Night + NAD+ (NAD) Night  (cytoplasm Night)

1377. EC 2.6.1.2 (ALANINE-AMINOTRANSFERASE-RXN) (ALANINE_AMINOTRANSFERASE_RXN_Night)
   L-alanine (L-ALPHA-ALANINE) Night + 2-oxoglutarate (2-KETOGLUTARATE) Night ⇌ PYRUVATE Night + L-glutamate (GLT) Night  (cytoplasm Night)

1378. EC 6.3.2.12 (DIHYDROFOLATESYNTH-RXN) (DIHYDROFOLATESYNTH_RXN_Night)
   L-glutamate (GLT) Night + ATP Night + 7,8-dihydropteroate (7-8-DIHYDROPTEROATE) Night ⇌ 7,8-dihydrofolate (DIHYDROFOLATE) Night + phosphate (|Pi|) Night + ADP Night + H+ (PROTON) Night  (cytoplasm Night)

1379. EC 2.7.1.48 (URKI-RXN) (URKI_RXN_Night)
   GTP Night + URIDINE Night ⇌ GDP Night + uridine-5'-phosphate (UMP) Night + H+ (PROTON) Night  (cytoplasm Night)

1380. EC 3.5.2.17 (3.5.2.17-RXN) (EC_3_5_2_17_Night)
   H2O (WATER) Night + 5-HYDROXYISOURATE Night ⇌ 5-hydroxy-2-oxo-4-ureido-2,5-dihydro-1H imidazole-5-carboxylate (CPD-5821) Night + H+ (PROTON) Night  (cytoplasm Night)

1381. RXN-6201 (RXN_6201_Night)
   5-hydroxy-2-oxo-4-ureido-2,5-dihydro-1H imidazole-5-carboxylate (CPD-5821) Night + H+ (PROTON) Night ⇌ CO2 (CARBON-DIOXIDE) Night + S-ALLANTOIN Night  (cytoplasm Night)

1382. EC 3.2.2.- (RXN-8441) (RXN_8441_Night)
   H2O (WATER) Night + 1-(beta-D ribofuranosyl)nicotinamide (NICOTINAMIDE_RIBOSE) Night ⇌ RIBOSE Night + H+ (PROTON) Night + nicotinamide (NIACINAMIDE) Night  (cytoplasm Night)

1383. EC 3.2.2.- (RXN-8444) (RXN_8444_Night)
   H2O (WATER) Night + beta-nicotinate D-ribonucleotide (NICOTINATE_NUCLEOTIDE) Night ⇌ nicotinate (NIACINE) Night + D-ribose 5-phosphate (RIBOSE-5P) Night + H+ (PROTON) Night  (cytoplasm Night)

1384. EC 1.16.3.1 (RXN0-1483) (RXN0_1483_Night)
   4 Fe2+ (FE+2) Night + 4 H+ (PROTON) Night + oxygen (OXYGEN-MOLECULE) Night ⇌ 4 Fe3+ (FE+3) Night + 2 H2O (WATER) Night  (cytoplasm Night)

1385. RXN-12541 (RXN_12541_Night)
   2 Fe2+ (FE+2) Night + 2 oxygen (OXYGEN-MOLECULE) Night ⇌ 2 superoxide (SUPER-OXIDE) Night + 2 Fe3+ (FE+3) Night  (cytoplasm Night)

1386. EC 1.16.1.7 (FERRIC-CHELATE-REDUCTASE-RXN) (FERRIC_CHELATE_REDUCTASE_RXN_Night)
   2 Fe3+ (FE+3) Night + NADH Night ⇌ 2 Fe2+ (FE+2) Night + H+ (PROTON) Night + NAD+ (NAD) Night  (cytoplasm Night)

1387. EC 1.14.13.90 (RXN-13193-CPD1F-130/NADH/PROTON/OXYGEN-MOLECULE//CPD1F-133/NAD/WATER.59.) (RXN_13193_CPD1F_130_NADH_PROTON_OXYGEN_MOLECULE__CPD1F_133_NAD_WATER_59__Night)
   zeaxanthin (CPD1F-130) Night + 2 NADH Night + 2 oxygen (OXYGEN-MOLECULE) Night + 2 H+ (PROTON) Night ⇌ 2 H2O (WATER) Night + violaxanthin (CPD1F-133) Night + 2 NAD+ (NAD) Night  (cytoplasm Night)

1388. EC 1.1.1.36 (BHBDCLOS-RXN) (BHBDCLOS_RXN_Night)
   (R)-3-hydroxybutanoyl-CoA (CPD-650) Night + NAD+ (NAD) Night ⇌ NADH Night + H+ (PROTON) Night + ACETOACETYL-COA Night  (cytoplasm Night)

1389. EC 2.3.1.9 (ACETYL-COA-ACETYLTRANSFER-RXN) (ACETYL_COA_ACETYLTRANSFER_RXN_Night)
   2 ACETYL-COA Night ⇌ coenzyme A (CO-A) Night + ACETOACETYL-COA Night  (cytoplasm Night)

1390. EC 3.1.2.20 (ACYL-COA-HYDROLASE-RXN-CPD-14269/WATER//CPD-14268/CO-A/PROTON.39.) (ACYL_COA_HYDROLASE_RXN_CPD_14269_WATER__CPD_14268_CO_A_PROTON_39__Night)
   (Z)-15-tetracosenoyl-CoA (CPD-14269) Night + H2O (WATER) Night ⇌ (15Z)-tetracosenoate (CPD-14268) Night + coenzyme A (CO-A) Night + H+ (PROTON) Night  (cytoplasm Night)

1391. EC 2.3.3.13 (2-ISOPROPYLMALATESYN-RXN) (_2_ISOPROPYLMALATESYN_RXN_Night)
   H2O (WATER) Night + ACETYL-COA Night + 3-methyl-2-oxobutanoate (2-KETO-ISOVALERATE) Night ⇌ (2S)-2-isopropylmalate (3-CARBOXY-3-HYDROXY-ISOCAPROATE) Night + coenzyme A (CO-A) Night + H+ (PROTON) Night  (cytoplasm Night)

1392. EC 2.3.1.50 (SERINE-C-PALMITOYLTRANSFERASE-RXN) (SERINE_C_PALMITOYLTRANSFERASE_RXN_Night)
   palmitoyl-CoA (PALMITYL-COA) Night + L-serine (SER) Night + H+ (PROTON) Night ⇌ 3-dehydrosphinganine (DEHYDROSPHINGANINE) Night + coenzyme A (CO-A) Night + CO2 (CARBON-DIOXIDE) Night  (cytoplasm Night)

1393. EC 6.2.1.3 (ACYLCOASYN-RXN-STEARIC_ACID/CO-A/ATP//STEAROYL-COA/PPI/AMP.44.) (ACYLCOASYN_RXN_STEARIC_ACID_CO_A_ATP__STEAROYL_COA_PPI_AMP_44__Night)
   stearate (STEARIC_ACID) Night + coenzyme A (CO-A) Night + ATP Night ⇌ AMP Night + diphosphate (PPI) Night + STEAROYL-COA Night  (cytoplasm Night)

1394. EC 2.7.7.34 (2.7.7.34-RXN) (EC_2_7_7_34_Night)
   GTP Night + H+ (PROTON) Night + alpha-D-glucose 1-phosphate (GLC-1-P) Night ⇌ GDP-alpha-D-glucose (GDP-D-GLUCOSE) Night + diphosphate (PPI) Night  (cytoplasm Night)

1395. EC 2.4.1.13 (RXN-6222-BETA-D-FRUCTOSE/GDP-D-GLUCOSE//GDP/SUCROSE/PROTON.50.) (RXN_6222_BETA_D_FRUCTOSE_GDP_D_GLUCOSE__GDP_SUCROSE_PROTON_50__Night)
   GDP-alpha-D-glucose (GDP-D-GLUCOSE) Night + beta-D-fructofuranose (BETA-D-FRUCTOSE) Night ⇌ GDP Night + SUCROSE Night + H+ (PROTON) Night  (cytoplasm Night)

1396. AbstractFreeGalactoseSynthesis (AbstractFreeGalactoseSynthesis_Night)
   H2O (WATER) Night + GDP-L-GALACTOSE Night ⇌ GDP Night + beta-D-galactose (GALACTOSE) Night + H+ (PROTON) Night  (cytoplasm Night)

1397. EC 5.1.3.3 (ALDOSE1EPIM-RXN) (ALDOSE1EPIM_RXN_Night)
   beta-D-galactose (GALACTOSE) Night ⇌ ALPHA-D-GALACTOSE Night  (cytoplasm Night)

1398. EC 3.2.1.- (RXN-11502) (RXN_11502_Night)
   H2O (WATER) Night + raffinose (CPD-1099) Night ⇌ ALPHA-D-GALACTOSE Night + SUCROSE Night  (cytoplasm Night)

1399. EC 3.2.1.22 (RXN-11501) (RXN_11501_Night)
   H2O (WATER) Night + stachyose (CPD-170) Night ⇌ ALPHA-D-GALACTOSE Night + raffinose (CPD-1099) Night  (cytoplasm Night)

1400. EC 2.4.1.- (RXN-8287) (RXN_8287_Night)
   2 raffinose (CPD-1099) Night ⇌ stachyose (CPD-170) Night + SUCROSE Night  (cytoplasm Night)

1401. EC 3.1.3.24 (SUCROSE-PHOSPHATASE-RXN) (SUCROSE_PHOSPHATASE_RXN_Night)
   sucrose-6-phosphate (SUCROSE-6P) Night + H2O (WATER) Night ⇌ phosphate (|Pi|) Night + SUCROSE Night  (cytoplasm Night)

1402. EC 2.4.1.82 (2.4.1.82-RXN) (EC_2_4_1_82_Night)
   galactinol (CPD-458) Night + SUCROSE Night ⇌ MYO-INOSITOL Night + raffinose (CPD-1099) Night  (cytoplasm Night)

1403. EC 2.7.8.11 (2.7.8.11-RXN) (EC_2_7_8_11_Night)
   CDPDIACYLGLYCEROL Night + MYO-INOSITOL Night ⇌ |L-1-phosphatidyl-inositols| Night + H+ (PROTON) Night + CMP Night  (cytoplasm Night)

1404. EC 4.6.1.12 (RXN0-302) (RXN0_302_Night)
   2-phospho-4-(cytidine 5'-diphospho)-2-C-methyl-D-erythritol (2-PHOSPHO-4-CYTIDINE-5-DIPHOSPHO-2-C-MET) Night ⇌ 2-C-methyl-D-erythritol-2,4-cyclodiphosphate (2C-METH-D-ERYTHRITOL-CYCLODIPHOSPHATE) Night + CMP Night  (cytoplasm Night)

1405. EC 1.14.19.2 (RXN-7903) (RXN_7903_Night)
   |Stearoyl-ACPs| Night + 2 |Reduced-ferredoxins| Night + oxygen (OXYGEN-MOLECULE) Night + 2 H+ (PROTON) Night ⇌ 2 H2O (WATER) Night + |Oleoyl-ACPs| Night + 2 |Oxidized-ferredoxins| Night  (cytoplasm Night)

1406. EC 3.1.1.1 (RXN-10767) (RXN_10767_Night)
   H2O (WATER) Night + |Methyl-Jasmonates| Night ⇌ H+ (PROTON) Night + methanol (METOH) Night + |Jasmonic-Acids| Night  (cytoplasm Night)

1407. EC 3.1.1.11 (RXN-2102) (RXN_2102_Night)
   |Methylesterified-homogalacturonan| Night + H2O (WATER) Night ⇌ |1-4-alpha-D-galacturonosyl| Night + methanol (METOH) Night  (cytoplasm Night)

1408. EC 3.1.1.1 (RXNQT-4366) (RXNQT_4366_Night)
   H2O (WATER) Night + methylsalicylate (CPD-6442) Night ⇌ salicylate (CPD-110) Night + H+ (PROTON) Night + methanol (METOH) Night  (cytoplasm Night)

1409. EC 3.1.1.- (RXN-8409) (RXN_8409_Night)
   H2O (WATER) Night + PROTEIN-C-TERMINAL-S-FARNESYL-L-CYSTEINE Night ⇌ H+ (PROTON) Night + methanol (METOH) Night + PROTEIN-C-TERMINAL-S-ETC-CYSTEINE Night  (cytoplasm Night)

1410. EC 3.6.1.5 (APYRASE-RXN) (APYRASE_RXN_Night)
   2 H2O (WATER) Night + ATP Night ⇌ AMP Night + 2 phosphate (|Pi|) Night + 2 H+ (PROTON) Night  (cytoplasm Night)

1411. EC 4.1.1.23 (OROTPDECARB-RXN) (OROTPDECARB_RXN_Night)
   orotidine-5'-phosphate (OROTIDINE-5-PHOSPHATE) Night + H+ (PROTON) Night ⇌ CO2 (CARBON-DIOXIDE) Night + uridine-5'-phosphate (UMP) Night  (cytoplasm Night)

1412. EC 3.1.3.5 (RXNQT-4150) (RXNQT_4150_Night)
   H2O (WATER) Night + uridine-5'-phosphate (UMP) Night ⇌ phosphate (|Pi|) Night + URIDINE Night  (cytoplasm Night)

1413. EC 2.4.2.3 (URPHOS-RXN) (URPHOS_RXN_Night)
   phosphate (|Pi|) Night + URIDINE Night ⇌ URACIL Night + alpha-D-ribose-1-phosphate (RIBOSE-1P) Night  (cytoplasm Night)

1414. EC 3.1.3.12 (TREHALOSEPHOSPHA-RXN) (TREHALOSEPHOSPHA_RXN_Night)
   trehalose 6-phosphate (TREHALOSE-6P) Night + H2O (WATER) Night ⇌ TREHALOSE Night + phosphate (|Pi|) Night  (cytoplasm Night)

1415. EC 2.4.1.1 (RXN0-5182) (RXN0_5182_Night)
   MALTOTETRAOSE Night + phosphate (|Pi|) Night ⇌ MALTOTRIOSE Night + alpha-D-glucose 1-phosphate (GLC-1-P) Night  (cytoplasm Night)

1416. EC 5.4.2.2 (PHOSPHOGLUCMUT-RXN) (PHOSPHOGLUCMUT_RXN_Night)
   alpha-D-glucose 1-phosphate (GLC-1-P) Night ⇌ alpha-D-glucose 6-phosphate (ALPHA-GLC-6-P) Night  (cytoplasm Night)

1417. EC 5.1.3.15 (GLUCOSE-6-PHOSPHATE-1-EPIMERASE-RXN) (EC_5_1_3_15_Night)
   alpha-D-glucose 6-phosphate (ALPHA-GLC-6-P) Night ⇌ beta-D-glucose 6-phosphate (GLC-6-P) Night  (cytoplasm Night)

1418. EC 5.4.2.6 (BETA-PHOSPHOGLUCOMUTASE-RXN) (BETA_PHOSPHOGLUCOMUTASE_RXN_Night)
   beta-D-glucose 1-phosphate (CPD-448) Night ⇌ beta-D-glucose 6-phosphate (GLC-6-P) Night  (cytoplasm Night)

1419. EC 5.3.1.9 (PGLUCISOM-RXN) (PGLUCISOM_RXN_Night)
   beta-D-glucose 6-phosphate (GLC-6-P) Night ⇌ D-fructose 6-phosphate (FRUCTOSE-6P) Night  (cytoplasm Night)

1420. EC 5.3.1.9 (RXN-13720) (RXN_13720_Night)
   |D-glucose-6-phosphate| Night ⇌ D-fructose 6-phosphate (FRUCTOSE-6P) Night  (cytoplasm Night)

1421. EC 5.3.1.9 (RXN-6182) (RXN_6182_Night)
   alpha-D-glucose 6-phosphate (ALPHA-GLC-6-P) Night ⇌ D-fructose 6-phosphate (FRUCTOSE-6P) Night  (cytoplasm Night)

1422. EC 2.7.1.105 (6-PHOSPHOFRUCTO-2-KINASE-RXN) (EC_2_7_1_105_Night)
   D-fructose 6-phosphate (FRUCTOSE-6P) Night + ATP Night ⇌ beta-D-fructose 2,6-bisphosphate (CPD-535) Night + H+ (PROTON) Night + ADP Night  (cytoplasm Night)

1423. EC 2.5.1.22 (SPERMINE-SYNTHASE-RXN) (SPERMINE_SYNTHASE_RXN_Night)
   S-adenosyl-L-methioninamine (S-ADENOSYLMETHIONINAMINE) Night + SPERMIDINE Night ⇌ SPERMINE Night + S-methyl-5'-thioadenosine (5-METHYLTHIOADENOSINE) Night + H+ (PROTON) Night  (cytoplasm Night)

1424. EC 2.7.6.2 (THIAMIN-PYROPHOSPHOKINASE-RXN) (THIAMIN_PYROPHOSPHOKINASE_RXN_Night)
   thiamin (THIAMINE) Night + ATP Night ⇌ thiamin diphosphate (THIAMINE-PYROPHOSPHATE) Night + AMP Night + H+ (PROTON) Night  (cytoplasm Night)

1425. RXN-8478 (RXN_8478_Night)
   H+ (PROTON) Night + betalamate (CPD-8651) Night + leucodopachrome (CPD-8652) Night ⇌ betanidin (CPD-8653) Night + H2O (WATER) Night  (cytoplasm Night)

1426. EC 2.7.1.40 (PEPDEPHOS-RXN) (PEPDEPHOS_RXN_Night)
   H+ (PROTON) Night + ADP Night + phosphoenolpyruvate (PHOSPHO-ENOL-PYRUVATE) Night ⇌ PYRUVATE Night + ATP Night  (cytoplasm Night)

1427. EC 4.2.99.20 (RXN-9310) (RXN_9310_Night)
   2-succinyl-5-enolpyruvyl-6-hydroxy-3-cyclohexene-1-carboxylate (CPD-9924) Night ⇌ (1R,6R)-6-hydroxy-2-succinylcyclohexa-2,4-diene-1-carboxylate (CPD-9923) Night + PYRUVATE Night  (cytoplasm Night)

1428. EC 4.2.1.113 (O-SUCCINYLBENZOATE-COA-SYN-RXN) (O_SUCCINYLBENZOATE_COA_SYN_RXN_Night)
   (1R,6R)-6-hydroxy-2-succinylcyclohexa-2,4-diene-1-carboxylate (CPD-9923) Night ⇌ H2O (WATER) Night + 2-succinylbenzoate (O-SUCCINYLBENZOATE) Night  (cytoplasm Night)

1429. EC 1.2.1.3 (ALDHDEHYDROG-RXN-METHYL-GLYOXAL/NAD/WATER//PYRUVATE/NADH/PROTON.47.) (ALDHDEHYDROG_RXN_METHYL_GLYOXAL_NAD_WATER__PYRUVATE_NADH_PROTON_47__Night)
   H2O (WATER) Night + methylglyoxal (METHYL-GLYOXAL) Night + NAD+ (NAD) Night ⇌ NADH Night + PYRUVATE Night + 2 H+ (PROTON) Night  (cytoplasm Night)

1430. EC 1.5.1.2 (PYRROLINECARBREDUCT-RXN-PRO/NAD//L-DELTA1-PYRROLINE_5-CARBOXYLATE/NADH/PROTON.54.) (PYRROLINECARBREDUCT_RXN_PRO_NAD__L_DELTA1_PYRROLINE_5_CARBOXYLATE_NADH_PROTON_54__Night)
   (S)-1-pyrroline-5-carboxylate (L-DELTA1-PYRROLINE_5-CARBOXYLATE) Night + NADH Night + 2 H+ (PROTON) Night ⇌ L-proline (PRO) Night + NAD+ (NAD) Night  (cytoplasm Night)

1431. EC 1.17.1.4 (RXN0-901) (RXN0_901_Night)
   H2O (WATER) Night + XANTHINE Night + NAD+ (NAD) Night ⇌ URATE Night + NADH Night + H+ (PROTON) Night  (cytoplasm Night)

1432. EC 1.1.1.95 (PGLYCDEHYDROG-RXN) (PGLYCDEHYDROG_RXN_Night)
   3-phospho-D-glycerate (G3P) Night + NAD+ (NAD) Night ⇌ 3-phospho-hydroxypyruvate (3-P-HYDROXYPYRUVATE) Night + NADH Night + H+ (PROTON) Night  (cytoplasm Night)

1433. EC 1.1.1.85 (RXN-13158) (RXN_13158_Night)
   (2R,3S)-3-isopropylmalate (2-D-THREO-HYDROXY-3-CARBOXY-ISOCAPROATE) Night + NAD+ (NAD) Night ⇌ NADH Night + 4-methyl-2-oxopentanoate (2K-4CH3-PENTANOATE) Night + CO2 (CARBON-DIOXIDE) Night  (cytoplasm Night)

1434. EC 1.17.1.2 (ISPH2-RXN-DELTA3-ISOPENTENYL-PP/NAD/WATER//HYDROXY-METHYL-BUTENYL-DIP/NADH/PROTON.72.) (ISPH2_RXN_DELTA3_ISOPENTENYL_PP_NAD_WATER__HYDROXY_METHYL_BUTENYL_DIP_NADH_PROTON_72__Night)
   1-hydroxy-2-methyl-2-(E)-butenyl 4-diphosphate (HYDROXY-METHYL-BUTENYL-DIP) Night + NADH Night + H+ (PROTON) Night ⇌ H2O (WATER) Night + isopentenyl diphosphate (DELTA3-ISOPENTENYL-PP) Night + NAD+ (NAD) Night  (cytoplasm Night)

1435. EC 1.1.1.- (6PGLUCONDEHYDROG-RXN-CPD-2961/NAD//RIBULOSE-5P/CARBON-DIOXIDE/NADH.46.) (_6PGLUCONDEHYDROG_RXN_CPD_2961_NAD__RIBULOSE_5P_CARBON_DIOXIDE_NADH_46__Night)
   6-phospho D-gluconate (CPD-2961) Night + NAD+ (NAD) Night ⇌ NADH Night + CO2 (CARBON-DIOXIDE) Night + D-ribulose 5-phosphate (RIBULOSE-5P) Night  (cytoplasm Night)

1436. GenericNADOxidase-mod (GenericNADOxidase_mod_Night)
   NADH Night ⇌ NAD+ (NAD) Night + H+ (PROTON) Night  (cytoplasm Night)

1437. RXN-7790 (RXN_7790_Night)
   2-OXOBUTANOATE Night + coenzyme A (CO-A) Night + NAD+ (NAD) Night ⇌ NADH Night + CO2 (CARBON-DIOXIDE) Night + propanoyl-CoA (PROPIONYL-COA) Night  (cytoplasm Night)

1438. EC 1.1.1.- (RXN0-5289) (RXN0_5289_Night)
   D-glycerate (GLYCERATE) Night + NAD+ (NAD) Night ⇌ tartronate semialdehyde (TARTRONATE-S-ALD) Night + NADH Night + H+ (PROTON) Night  (cytoplasm Night)

1439. beta-carotene 3-hydroxylase (RXN-8025) (RXN_8025_Night)
   NADH Night + all-trans-beta-carotene (CPD1F-129) Night + oxygen (OXYGEN-MOLECULE) Night + H+ (PROTON) Night ⇌ beta-cryptoxanthin (CPD-7409) Night + H2O (WATER) Night + NAD+ (NAD) Night  (cytoplasm Night)

1440. beta-cryptoxanthin 3'-hydroxylase (RXN-8026) (RXN_8026_Night)
   oxygen (OXYGEN-MOLECULE) Night + NADH Night + beta-cryptoxanthin (CPD-7409) Night + H+ (PROTON) Night ⇌ H2O (WATER) Night + zeaxanthin (CPD1F-130) Night + NAD+ (NAD) Night  (cytoplasm Night)

1441. EC 1.1.1.14 (RXN-7644-SORBITOL/NAD//BETA-D-FRUCTOSE/NADH/PROTON.42.) (RXN_7644_SORBITOL_NAD__BETA_D_FRUCTOSE_NADH_PROTON_42__Night)
   D-sorbitol (SORBITOL) Night + NAD+ (NAD) Night ⇌ NADH Night + H+ (PROTON) Night + beta-D-fructofuranose (BETA-D-FRUCTOSE) Night  (cytoplasm Night)

1442. EC 2.4.1.13 (RXN-6222-BETA-D-FRUCTOSE/DTDP-D-GLUCOSE//TDP/SUCROSE/PROTON.51.) (RXN_6222_BETA_D_FRUCTOSE_DTDP_D_GLUCOSE__TDP_SUCROSE_PROTON_51__Night)
   dTDP-alpha-D-glucose (DTDP-D-GLUCOSE) Night + beta-D-fructofuranose (BETA-D-FRUCTOSE) Night ⇌ dTDP (TDP) Night + SUCROSE Night + H+ (PROTON) Night  (cytoplasm Night)

1443. RXN-775 (RXN_775_Night)
   6-deoxoteasterone (CPD-715) Night ⇌ 2 H+ (PROTON) Night + 3-dehydro-6-deoxoteasterone (CPD-717) Night  (cytoplasm Night)

1444. EC 1.14.99.- (RXN-8304) (RXN_8304_Night)
   1-18:2-2-16:0-monogalactosyldiacylglycerol (CPD-8073) Night ⇌ 2 H+ (PROTON) Night + 1-18:2-2-16:1-monogalactosyldiacylglycerol (CPD-8075) Night  (cytoplasm Night)

1445. RXN-1406 (RXN_1406_Night)
   N-HYDROXYL-TRYPTAMINE Night ⇌ (E)-indol-3-ylacetaldoxime (INDOLE-3-ACETALDOXIME) Night + 2 H+ (PROTON) Night  (cytoplasm Night)

1446. EC 6.3.5.3 (FGAMSYN-RXN) (FGAMSYN_RXN_Night)
   H2O (WATER) Night + L-glutamine (GLN) Night + ATP Night + 5'-phosphoribosyl-N-formylglycineamide (5-P-RIBOSYL-N-FORMYLGLYCINEAMIDE) Night ⇌ phosphate (|Pi|) Night + L-glutamate (GLT) Night + ADP Night + H+ (PROTON) Night + 5-PHOSPHORIBOSYL-N-FORMYLGLYCINEAMIDINE Night  (cytoplasm Night)